gallate degradation III (anaerobic) in an organism or community that the file does not name
Subsystem of GCF_000154205.1_ASM15420v1_genomic (zimmmermann-kogadeeva-group/GEMsembler), a genome-scale metabolic model of an organism or community that the file does not name. It holds 8 reactions and 4 genes.

- 2 NADH + Crotonyl-CoA + 2 Oxidizedferredoxin => 2 NAD + Butyryl-CoA + 2 Reducedferredoxin in the cytosol. Butyryl-CoA dehydrogenase (Etf complex) (EC 1.3.1.109), encoded by NZ_DS362240.1_37600_36638.
- Acetate + Butyryl-CoA <=> Acetyl-CoA + Butyrate in the cytosol. Butanoyl-CoA:acetate CoA-transferase (EC 2.8.3.1, 2.8.3.8), encoded by NZ_DS362223.1_29086_28067.
- Phosphate + Acetyl-CoA <=> CoA + Acetylphosphate in the cytosol. acetyl-CoA:phosphate acetyltransferase (EC 2.3.1.8), encoded by NZ_DS362233.1_7377_6394.
- ATP + Acetate <=> ADP + Acetylphosphate in the cytosol. ATP:acetate phosphotransferase (EC 2.7.2.1), encoded by NZ_DS362233.1_6345_5152.
- Acetate + Acetoacetyl-CoA <=> Acetyl-CoA + Acetoacetate in the cytosol. Acetoacetyl-CoA:acetate CoA-transferase (EC 2.8.3.1, 2.8.3.8), encoded by NZ_DS362223.1_29086_28067.
- H+ + Acetyl-CoA + 3-Hydroxy-5-oxohexanoate <=> Acetate + 3-Hydroxy-5-oxohexanoyl-CoA in the cytosol. 3-hydroxy-5-oxohexanoyl-CoA:acetate CoA-transferase (EC 2.8.3.1, 2.8.3.8), encoded by NZ_DS362223.1_29086_28067.
- Acetate + Acyl-CoA => H+ + Acetyl-CoA + Alkanate in the cytosol. Acyl-CoA:acetate CoA-transferase (EC 2.8.3.1, 2.8.3.8), encoded by NZ_DS362223.1_29086_28067.
- Acetyl-CoA + Hexanoate <=> Acetate + Hexanoyl-CoA in the cytosol. Acetyl-CoA:hexanoate-CoA transferase (EC 2.8.3.1, 2.8.3.8), encoded by NZ_DS362223.1_29086_28067.

Genes: NZ_DS362233.1_7377_6394, NZ_DS362233.1_6345_5152, NZ_DS362223.1_29086_28067, NZ_DS362240.1_37600_36638